Sphingolipid metabolism in Saccharomyces cerevisiae S288C
Subsystem of The Consensus Genome-Scale Metabolic Model of Yeast (hongzhonglu/digital_cell_course), a genome-scale metabolic model of Saccharomyces cerevisiae S288C. It holds 4 reactions and 2 genes.

1. 3-dehydrosphinganine reductase, EC 1.1.1.102
   3-ketosphinganine + H+ + NADPH => NADP(+) + sphinganine  (endoplasmic reticulum)
   Genes: TSC10 [YBR265W]
   Evidence: PMID 18296751, 9804843
   KEGG R02978; MetaNetX MNXR94866
   Note: model.S(602,36) curated (PR #222)

2. phytosphingosine synthesis, EC 1.-.-.-
   H+ + NADPH + oxygen + sphinganine => H2O + NADP(+) + phytosphingosine  (endoplasmic reticulum)
   Genes: SUR2 [YDR297W]
   Evidence: PMID 18296751, 9368039
   KEGG R06525; MetaNetX MNXR103263
   Note: MetaNetX ID curated (PR #220) | alternative MetaNetX ID MNXR110321 (PR #220)

3. ceramide-1 hydroxylase (24C), EC 1.-.-.-
   ceramide-1 (C24) + H+ + NADPH + oxygen => ceramide-2 (C24) + H2O + NADP(+)  (endoplasmic reticulum)
   Genes: SUR2 [YDR297W]
   Evidence: PMID 18296751, 9368039
   MetaNetX MNXR126673

4. ceramide-1 hydroxylase (26C), EC 1.-.-.-
   ceramide-1 (C26) + H+ + NADPH + oxygen => ceramide-2 (C26) + H2O + NADP(+)  (endoplasmic reticulum)
   Genes: SUR2 [YDR297W]
   Evidence: PMID 18296751, 9368039
   MetaNetX MNXR126661